One subsystem of Th1_Cell_SpecificModel (HelikarLab/COMO), a genome-scale metabolic model of Homo sapiens: 10 reactions and 8 genes.

reaction | equation | compartment | EC | gene rule | PMID
Pyrophasphatase (Dephospho Coenzyme A, Extracellular) | Dephospho Coenzyme A + H2O → AMP + 2 H+ + Pantetheine 4-Phosphate | extracellular | 3.6.1.9 | - | -
Phosphatase, Extracellular | H2O + Pantetheine 4-Phosphate → Orthophosphate + Pantetheine | extracellular | 3.1.3.- | - | -
ATP:Pantothenate 4-Phosphotransferase | ATP + Pantetheine → ADP + H+ + Pantetheine 4-Phosphate | cytoplasm | 2.7.1.33 | PANK3 or PANK2 or PANK1 or PANK4 | -
Phosphopantetheine Adenylyltransferase (Ec 2.7.7.3) | ATP + H+ + Pantetheine 4-Phosphate → Dephospho Coenzyme A + Diphosphate | cytoplasm | - | COASY | -
Dephospho Coenzyme A Kinase | ATP + Dephospho Coenzyme A → ADP + CoA + H+ | cytoplasm | 2.7.1.24 | COASY | -
Dephospho Coenzyme A Nucleotidohydrolase | Dephospho Coenzyme A + H2O ⇌ AMP + 2 H+ + Pantetheine 4-Phosphate | cytoplasm | 3.6.1.9 | ENPP3 or ENPP1 | -
ATP:Pantothenate 4-Phosphotransferase | ATP + Pantetheine → ADP + H+ + Pantetheine 4-Phosphate | mitochondrion | 2.7.1.33 | PANK3 or PANK2 or PANK1 or PANK4 | -
ATP:Pantetheine-4-Phosphate Adenylyltransferase | ATP + H+ + Pantetheine 4-Phosphate → Dephospho Coenzyme A + Diphosphate | mitochondrion | 2.7.7.3 | COASY | -
ATP:Dephospho Coenzyme A 3-Phosphotransferase | ATP + Dephospho Coenzyme A → ADP + CoA + H+ | mitochondrion | 2.7.1.24 | COASY | -
3-Hydroxyisobutyryl Coenzyme A Hydrolase | 3-Hydroxypropanoyl Coenzyme A + H2O → 3-Hydroxypropionate + CoA + H+ | mitochondrion | 3.1.2.4 | HIBCH | -

Genes: COASY, PANK3, PANK2, PANK1, PANK4, ENPP3, ENPP1, HIBCH

Subsystem: CoA synthesis